Metabolic pathways - Marinobacter sp. BSs20148 (part 1 of 8)
KEGG pathway mbs01100
Organism: Marinobacter sp. BSs20148 (Prokaryotes > Bacteria > other Gammaproteobacteria > Marinobacter)
The steps and any description are KEGG's general ones. This genome's genes are matched to them by orthology.
Class: Pathway map

Fatty acid biosynthesis, elongation (module M00083, complete in this genome)
(1) Acetyl-[acyl-carrier protein] + Malonyl-[acyl-carrier protein] <=> Acetoacetyl-[acp]. Acetyl-[acyl-carrier protein] + Malonyl-[acyl-carrier protein] <=> Acetoacetyl-[acp] + CO2 + Acyl-carrier protein (R04355, EC 2.3.1.41). Catalysed by 3-oxoacyl-[acyl-carrier-protein] synthase I: fabB (MRBBS_0831), fabB (MRBBS_3203).
(2) Acetoacetyl-[acp] <=> (3R)-3-Hydroxybutanoyl-[acyl-carrier protein]. (3R)-3-Hydroxybutanoyl-[acyl-carrier protein] + NADP+ <=> Acetoacetyl-[acp] + NADPH + H+ (R04533, EC 1.1.1.100). Catalysed by 3-oxoacyl-[acyl-carrier protein] reductase: MRBBS_0959, fabG (MRBBS_0973), fabG (MRBBS_1362), fabG (MRBBS_2462), ymfI (MRBBS_2944), fabG (MRBBS_3737).
(3) (3R)-3-Hydroxybutanoyl-[acyl-carrier protein] <=> But-2-enoyl-[acyl-carrier protein]. (3R)-3-Hydroxybutanoyl-[acyl-carrier protein] <=> But-2-enoyl-[acyl-carrier protein] + H2O (R04428, EC 4.2.1.59). Catalysed by 3-hydroxyacyl-[acyl-carrier protein] dehydratase / trans-2-decenoyl-[acyl-carrier protein] isomerase: fabA (MRBBS_3202); 3-hydroxyacyl-[acyl-carrier-protein] dehydratase: fabZ (MRBBS_1165).
(4) But-2-enoyl-[acyl-carrier protein] <=> Butyryl-[acp]. Butyryl-[acp] + NAD+ <=> But-2-enoyl-[acyl-carrier protein] + NADH + H+ (R04429, EC 1.3.1.9). Catalysed by enoyl-[acyl-carrier protein] reductase I: fabI (MRBBS_2113). Alternatively: Butyryl-[acp] + NADP+ <=> But-2-enoyl-[acyl-carrier protein] + NADPH + H+ (R04430, EC 1.3.1.10). Catalysed by enoyl-[acyl-carrier protein] reductase I: fabI.
(5) Butyryl-[acp] + Malonyl-[acyl-carrier protein] <=> 3-Oxohexanoyl-[acp]. Butyryl-[acp] + Malonyl-[acyl-carrier protein] <=> 3-Oxohexanoyl-[acp] + CO2 + Acyl-carrier protein (R04952, EC 2.3.1.41). Catalysed by 3-oxoacyl-[acyl-carrier-protein] synthase I: fabB.
(6) 3-Oxohexanoyl-[acp] <=> (3R)-3-Hydroxyhexanoyl-[acyl-carrier protein]. (3R)-3-Hydroxyhexanoyl-[acyl-carrier protein] + NADP+ <=> 3-Oxohexanoyl-[acp] + NADPH + H+ (R04953, EC 1.1.1.100). Catalysed by 3-oxoacyl-[acyl-carrier protein] reductase: MRBBS_0959, fabG, ymfI.
(7) (3R)-3-Hydroxyhexanoyl-[acyl-carrier protein] <=> trans-Hex-2-enoyl-[acp]. (3R)-3-Hydroxyhexanoyl-[acyl-carrier protein] <=> trans-Hex-2-enoyl-[acp] + H2O (R04954, EC 4.2.1.59). Catalysed by 3-hydroxyacyl-[acyl-carrier protein] dehydratase / trans-2-decenoyl-[acyl-carrier protein] isomerase: fabA; 3-hydroxyacyl-[acyl-carrier-protein] dehydratase: fabZ.
(8) trans-Hex-2-enoyl-[acp] <=> Hexanoyl-[acp]. Hexanoyl-[acp] + NAD+ <=> trans-Hex-2-enoyl-[acp] + NADH + H+ (R04955, EC 1.3.1.9). Catalysed by enoyl-[acyl-carrier protein] reductase I: fabI. Alternatively: Hexanoyl-[acp] + NADP+ <=> trans-Hex-2-enoyl-[acp] + NADPH + H+ (R04956, EC 1.3.1.10). Catalysed by enoyl-[acyl-carrier protein] reductase I: fabI.
(9) Hexanoyl-[acp] + Malonyl-[acyl-carrier protein] <=> 3-Oxooctanoyl-[acp]. Hexanoyl-[acp] + Malonyl-[acyl-carrier protein] <=> 3-Oxooctanoyl-[acp] + CO2 + Acyl-carrier protein (R04957, EC 2.3.1.41). Catalysed by 3-oxoacyl-[acyl-carrier-protein] synthase I: fabB.
(10) 3-Oxooctanoyl-[acp] <=> (3R)-3-Hydroxyoctanoyl-[acyl-carrier protein]. (3R)-3-Hydroxyoctanoyl-[acyl-carrier protein] + NADP+ <=> 3-Oxooctanoyl-[acp] + NADPH + H+ (R04536, EC 1.1.1.100). Catalysed by 3-oxoacyl-[acyl-carrier protein] reductase: MRBBS_0959, fabG, ymfI.
(11) (3R)-3-Hydroxyoctanoyl-[acyl-carrier protein] <=> trans-Oct-2-enoyl-[acp]. (3R)-3-Hydroxyoctanoyl-[acyl-carrier protein] <=> trans-Oct-2-enoyl-[acp] + H2O (R04537, EC 4.2.1.59). Catalysed by 3-hydroxyacyl-[acyl-carrier protein] dehydratase / trans-2-decenoyl-[acyl-carrier protein] isomerase: fabA; 3-hydroxyacyl-[acyl-carrier-protein] dehydratase: fabZ.
(12) trans-Oct-2-enoyl-[acp] <=> Octanoyl-[acp]. Octanoyl-[acp] + NAD+ <=> trans-Oct-2-enoyl-[acp] + NADH + H+ (R04958, EC 1.3.1.9). Catalysed by enoyl-[acyl-carrier protein] reductase I: fabI. Alternatively: Octanoyl-[acp] + NADP+ <=> trans-Oct-2-enoyl-[acp] + NADPH + H+ (R04959, EC 1.3.1.10). Catalysed by enoyl-[acyl-carrier protein] reductase I: fabI.
(13) Octanoyl-[acp] + Malonyl-[acyl-carrier protein] <=> 3-Oxodecanoyl-[acp]. Octanoyl-[acp] + Malonyl-[acyl-carrier protein] <=> 3-Oxodecanoyl-[acp] + CO2 + Acyl-carrier protein (R04960, EC 2.3.1.41). Catalysed by 3-oxoacyl-[acyl-carrier-protein] synthase I: fabB.
(14) 3-Oxodecanoyl-[acp] <=> (3R)-3-Hydroxydecanoyl-[acyl-carrier protein]. (3R)-3-Hydroxydecanoyl-[acyl-carrier protein] + NADP+ <=> 3-Oxodecanoyl-[acp] + NADPH (R04534, EC 1.1.1.100). Catalysed by 3-oxoacyl-[acyl-carrier protein] reductase: MRBBS_0959, fabG, ymfI.
(15) (3R)-3-Hydroxydecanoyl-[acyl-carrier protein] <=> trans-Dec-2-enoyl-[acp]. (3R)-3-Hydroxydecanoyl-[acyl-carrier protein] <=> trans-Dec-2-enoyl-[acp] + H2O (R04535, EC 4.2.1.59). Catalysed by 3-hydroxyacyl-[acyl-carrier protein] dehydratase / trans-2-decenoyl-[acyl-carrier protein] isomerase: fabA; 3-hydroxyacyl-[acyl-carrier-protein] dehydratase: fabZ.
(16) trans-Dec-2-enoyl-[acp] <=> Decanoyl-[acp]. Decanoyl-[acp] + NAD+ <=> trans-Dec-2-enoyl-[acp] + NADH + H+ (R04961, EC 1.3.1.9). Catalysed by enoyl-[acyl-carrier protein] reductase I: fabI. Alternatively: Decanoyl-[acp] + NADP+ <=> trans-Dec-2-enoyl-[acp] + NADPH + H+ (R04962, EC 1.3.1.10). Catalysed by enoyl-[acyl-carrier protein] reductase I: fabI.
(17) Decanoyl-[acp] + Malonyl-[acyl-carrier protein] <=> 3-Oxododecanoyl-[acp]. Decanoyl-[acp] + Malonyl-[acyl-carrier protein] <=> 3-Oxododecanoyl-[acp] + CO2 + Acyl-carrier protein (R04963, EC 2.3.1.41). Catalysed by 3-oxoacyl-[acyl-carrier-protein] synthase I: fabB.
(18) 3-Oxododecanoyl-[acp] <=> (3R)-3-Hydroxydodecanoyl-[acyl-carrier protein]. (3R)-3-Hydroxydodecanoyl-[acyl-carrier protein] + NADP+ <=> 3-Oxododecanoyl-[acp] + NADPH + H+ (R04964, EC 1.1.1.100). Catalysed by 3-oxoacyl-[acyl-carrier protein] reductase: MRBBS_0959, fabG, ymfI.
(19) (3R)-3-Hydroxydodecanoyl-[acyl-carrier protein] <=> trans-Dodec-2-enoyl-[acp]. (3R)-3-Hydroxydodecanoyl-[acyl-carrier protein] <=> trans-Dodec-2-enoyl-[acp] + H2O (R04965, EC 4.2.1.59). Catalysed by 3-hydroxyacyl-[acyl-carrier protein] dehydratase / trans-2-decenoyl-[acyl-carrier protein] isomerase: fabA; 3-hydroxyacyl-[acyl-carrier-protein] dehydratase: fabZ.
(20) trans-Dodec-2-enoyl-[acp] <=> Dodecanoyl-[acyl-carrier protein]. Dodecanoyl-[acyl-carrier protein] + NAD+ <=> trans-Dodec-2-enoyl-[acp] + NADH + H+ (R04724, EC 1.3.1.9). Catalysed by enoyl-[acyl-carrier protein] reductase I: fabI. Alternatively: Dodecanoyl-[acyl-carrier protein] + NADP+ <=> trans-Dodec-2-enoyl-[acp] + NADPH + H+ (R04725, EC 1.3.1.10). Catalysed by enoyl-[acyl-carrier protein] reductase I: fabI.
(21) Dodecanoyl-[acyl-carrier protein] + Malonyl-[acyl-carrier protein] <=> 3-Oxotetradecanoyl-[acp]. Dodecanoyl-[acyl-carrier protein] + Malonyl-[acyl-carrier protein] <=> 3-Oxotetradecanoyl-[acp] + CO2 + Acyl-carrier protein (R04726, EC 2.3.1.41). Catalysed by 3-oxoacyl-[acyl-carrier-protein] synthase I: fabB.
(22) 3-Oxotetradecanoyl-[acp] <=> (3R)-3-Hydroxytetradecanoyl-[acyl-carrier protein]. (3R)-3-Hydroxytetradecanoyl-[acyl-carrier protein] + NADP+ <=> 3-Oxotetradecanoyl-[acp] + NADPH + H+ (R04566, EC 1.1.1.100). Catalysed by 3-oxoacyl-[acyl-carrier protein] reductase: MRBBS_0959, fabG, ymfI.
(23) (3R)-3-Hydroxytetradecanoyl-[acyl-carrier protein] <=> trans-Tetradec-2-enoyl-[acp]. (3R)-3-Hydroxytetradecanoyl-[acyl-carrier protein] <=> trans-Tetradec-2-enoyl-[acp] + H2O (R04568, EC 4.2.1.59). Catalysed by 3-hydroxyacyl-[acyl-carrier protein] dehydratase / trans-2-decenoyl-[acyl-carrier protein] isomerase: fabA; 3-hydroxyacyl-[acyl-carrier-protein] dehydratase: fabZ.
(24) trans-Tetradec-2-enoyl-[acp] <=> Tetradecanoyl-[acp]. Tetradecanoyl-[acp] + NAD+ <=> trans-Tetradec-2-enoyl-[acp] + NADH + H+ (R04966, EC 1.3.1.9). Catalysed by enoyl-[acyl-carrier protein] reductase I: fabI. Alternatively: Tetradecanoyl-[acp] + NADP+ <=> trans-Tetradec-2-enoyl-[acp] + NADPH + H+ (R04967, EC 1.3.1.10). Catalysed by enoyl-[acyl-carrier protein] reductase I: fabI.
(25) Tetradecanoyl-[acp] + Malonyl-[acyl-carrier protein] <=> 3-Oxohexadecanoyl-[acp]. Tetradecanoyl-[acp] + Malonyl-[acyl-carrier protein] <=> 3-Oxohexadecanoyl-[acp] + CO2 + Acyl-carrier protein (R04968, EC 2.3.1.41). Catalysed by 3-oxoacyl-[acyl-carrier-protein] synthase I: fabB.
(26) 3-Oxohexadecanoyl-[acp] <=> (3R)-3-Hydroxypalmitoyl-[acyl-carrier protein]. (3R)-3-Hydroxypalmitoyl-[acyl-carrier protein] + NADP+ <=> 3-Oxohexadecanoyl-[acp] + NADPH + H+ (R04543, EC 1.1.1.100). Catalysed by 3-oxoacyl-[acyl-carrier protein] reductase: MRBBS_0959, fabG, ymfI.
(27) (3R)-3-Hydroxypalmitoyl-[acyl-carrier protein] <=> trans-Hexadec-2-enoyl-[acp]. (3R)-3-Hydroxypalmitoyl-[acyl-carrier protein] <=> trans-Hexadec-2-enoyl-[acp] + H2O (R04544, EC 4.2.1.59). Catalysed by 3-hydroxyacyl-[acyl-carrier protein] dehydratase / trans-2-decenoyl-[acyl-carrier protein] isomerase: fabA; 3-hydroxyacyl-[acyl-carrier-protein] dehydratase: fabZ.
(28) trans-Hexadec-2-enoyl-[acp] <=> Hexadecanoyl-[acp]. Hexadecanoyl-[acp] + NAD+ <=> trans-Hexadec-2-enoyl-[acp] + NADH + H+ (R04969, EC 1.3.1.9). Catalysed by enoyl-[acyl-carrier protein] reductase I: fabI. Alternatively: Hexadecanoyl-[acp] + NADP+ <=> trans-Hexadec-2-enoyl-[acp] + NADPH + H+ (R04970, EC 1.3.1.10). Catalysed by enoyl-[acyl-carrier protein] reductase I: fabI.

beta-Oxidation (module M00087, complete in this genome)
(1) Palmitoyl-CoA <=> trans-Hexadec-2-enoyl-CoA. Palmitoyl-CoA + FAD <=> trans-Hexadec-2-enoyl-CoA + FADH2 (R01279, EC 1.3.8.7, 1.3.8.8, 1.3.99.-). Catalysed by acyl-CoA dehydrogenase: MRBBS_2260, MRBBS_2625, MRBBS_3185; long-chain-acyl-CoA dehydrogenase: MRBBS_2575; acyl-CoA dehydrogenase: fadE (MRBBS_3603), fadE (MRBBS_3712).
(2) trans-Hexadec-2-enoyl-CoA <=> (S)-3-Hydroxyhexadecanoyl-CoA. (S)-3-Hydroxyhexadecanoyl-CoA <=> trans-Hexadec-2-enoyl-CoA + H2O (R04738, EC 4.2.1.17). Catalysed by enoyl-CoA hydratase: paaF (MRBBS_3293); 3-hydroxyacyl-CoA dehydrogenase / enoyl-CoA hydratase / 3-hydroxybutyryl-CoA epimerase / enoyl-CoA isomerase: fadB (MRBBS_1699).
(3) (S)-3-Hydroxyhexadecanoyl-CoA <=> 3-Oxopalmitoyl-CoA. (S)-3-Hydroxyhexadecanoyl-CoA + NAD+ <=> 3-Oxopalmitoyl-CoA + NADH + H+ (R04737, EC 1.1.1.35). Catalysed by 3-hydroxyacyl-CoA dehydrogenase / enoyl-CoA hydratase / 3-hydroxybutyryl-CoA epimerase / enoyl-CoA isomerase: fadB; 3-hydroxyacyl-CoA dehydrogenase: ehhadh (MRBBS_3168).
(4) 3-Oxopalmitoyl-CoA <=> Tetradecanoyl-CoA + Acetyl-CoA. Tetradecanoyl-CoA + Acetyl-CoA <=> CoA + 3-Oxopalmitoyl-CoA (R03991, EC 2.3.1.16). Catalysed by acetyl-CoA acyltransferase: fadA (MRBBS_3167), fadA (MRBBS_1700).
(5) Tetradecanoyl-CoA <=> trans-Tetradec-2-enoyl-CoA. Tetradecanoyl-CoA + FAD <=> trans-Tetradec-2-enoyl-CoA + FADH2 (R03990, EC 1.3.8.7, 1.3.8.8, 1.3.99.-). Catalysed by acyl-CoA dehydrogenase: MRBBS_2260, MRBBS_2625, MRBBS_3185; long-chain-acyl-CoA dehydrogenase: MRBBS_2575; acyl-CoA dehydrogenase: fadE.
(6) trans-Tetradec-2-enoyl-CoA <=> (S)-3-Hydroxytetradecanoyl-CoA. (S)-3-Hydroxytetradecanoyl-CoA <=> trans-Tetradec-2-enoyl-CoA + H2O (R04740, EC 4.2.1.17). Catalysed by enoyl-CoA hydratase: paaF; 3-hydroxyacyl-CoA dehydrogenase / enoyl-CoA hydratase / 3-hydroxybutyryl-CoA epimerase / enoyl-CoA isomerase: fadB.
(7) (S)-3-Hydroxytetradecanoyl-CoA <=> 3-Oxotetradecanoyl-CoA. (S)-3-Hydroxytetradecanoyl-CoA + NAD+ <=> 3-Oxotetradecanoyl-CoA + NADH (R04739, EC 1.1.1.35). Catalysed by 3-hydroxyacyl-CoA dehydrogenase / enoyl-CoA hydratase / 3-hydroxybutyryl-CoA epimerase / enoyl-CoA isomerase: fadB; 3-hydroxyacyl-CoA dehydrogenase: ehhadh.
(8) 3-Oxotetradecanoyl-CoA <=> Lauroyl-CoA + Acetyl-CoA. Lauroyl-CoA + Acetyl-CoA <=> CoA + 3-Oxotetradecanoyl-CoA (R03858, EC 2.3.1.16). Catalysed by acetyl-CoA acyltransferase: fadA.
(9) Lauroyl-CoA <=> 2-trans-Dodecenoyl-CoA. Lauroyl-CoA + FAD <=> 2-trans-Dodecenoyl-CoA + FADH2 (R03857, EC 1.3.8.7, 1.3.8.8, 1.3.99.-). Catalysed by acyl-CoA dehydrogenase: MRBBS_2260, MRBBS_2625, MRBBS_3185; long-chain-acyl-CoA dehydrogenase: MRBBS_2575; acyl-CoA dehydrogenase: fadE.
(10) 2-trans-Dodecenoyl-CoA <=> (S)-3-Hydroxydodecanoyl-CoA. (S)-3-Hydroxydodecanoyl-CoA <=> 2-trans-Dodecenoyl-CoA + H2O (R04170, EC 4.2.1.17). Catalysed by enoyl-CoA hydratase: paaF; 3-hydroxyacyl-CoA dehydrogenase / enoyl-CoA hydratase / 3-hydroxybutyryl-CoA epimerase / enoyl-CoA isomerase: fadB.
(11) (S)-3-Hydroxydodecanoyl-CoA <=> 3-Oxododecanoyl-CoA. (S)-3-Hydroxydodecanoyl-CoA + NAD+ <=> 3-Oxododecanoyl-CoA + NADH + H+ (R04741, EC 1.1.1.35). Catalysed by 3-hydroxyacyl-CoA dehydrogenase / enoyl-CoA hydratase / 3-hydroxybutyryl-CoA epimerase / enoyl-CoA isomerase: fadB; 3-hydroxyacyl-CoA dehydrogenase: ehhadh.
(12) 3-Oxododecanoyl-CoA <=> Decanoyl-CoA + Acetyl-CoA. Decanoyl-CoA + Acetyl-CoA <=> CoA + 3-Oxododecanoyl-CoA (R04742, EC 2.3.1.16). Catalysed by acetyl-CoA acyltransferase: fadA.
(13) Decanoyl-CoA <=> trans-Dec-2-enoyl-CoA. Decanoyl-CoA + FAD <=> trans-Dec-2-enoyl-CoA + FADH2 (R04754, EC 1.3.8.7, 1.3.8.8, 1.3.99.-). Catalysed by acyl-CoA dehydrogenase: MRBBS_2260, MRBBS_2625, MRBBS_3185; long-chain-acyl-CoA dehydrogenase: MRBBS_2575; acyl-CoA dehydrogenase: fadE.
(14) trans-Dec-2-enoyl-CoA <=> (S)-Hydroxydecanoyl-CoA. (S)-Hydroxydecanoyl-CoA <=> trans-Dec-2-enoyl-CoA + H2O (R04744, EC 4.2.1.17). Catalysed by enoyl-CoA hydratase: paaF; 3-hydroxyacyl-CoA dehydrogenase / enoyl-CoA hydratase / 3-hydroxybutyryl-CoA epimerase / enoyl-CoA isomerase: fadB.
(15) (S)-Hydroxydecanoyl-CoA <=> 3-Oxodecanoyl-CoA. (S)-Hydroxydecanoyl-CoA + NAD+ <=> 3-Oxodecanoyl-CoA + NADH + H+ (R04743, EC 1.1.1.35). Catalysed by 3-hydroxyacyl-CoA dehydrogenase: ehhadh.
(16) 3-Oxodecanoyl-CoA <=> Octanoyl-CoA + Acetyl-CoA. Octanoyl-CoA + Acetyl-CoA <=> CoA + 3-Oxodecanoyl-CoA (R03778, EC 2.3.1.16). Catalysed by acetyl-CoA acyltransferase: fadA.
(17) Octanoyl-CoA <=> trans-Oct-2-enoyl-CoA. Octanoyl-CoA + FAD <=> trans-Oct-2-enoyl-CoA + FADH2 (R03777, EC 1.3.8.7, 1.3.8.8, 1.3.99.-). Catalysed by acyl-CoA dehydrogenase: MRBBS_2260, MRBBS_2625, MRBBS_3185; long-chain-acyl-CoA dehydrogenase: MRBBS_2575; acyl-CoA dehydrogenase: fadE.
(18) trans-Oct-2-enoyl-CoA <=> (S)-3-Hydroxyoctanoyl-CoA. (S)-3-Hydroxyoctanoyl-CoA <=> trans-Oct-2-enoyl-CoA + H2O (R04746, EC 4.2.1.17). Catalysed by enoyl-CoA hydratase: paaF; 3-hydroxyacyl-CoA dehydrogenase / enoyl-CoA hydratase / 3-hydroxybutyryl-CoA epimerase / enoyl-CoA isomerase: fadB.
(19) (S)-3-Hydroxyoctanoyl-CoA <=> 3-Oxooctanoyl-CoA. (S)-3-Hydroxyoctanoyl-CoA + NAD+ <=> 3-Oxooctanoyl-CoA + NADH + H+ (R04745, EC 1.1.1.35). Catalysed by 3-hydroxyacyl-CoA dehydrogenase / enoyl-CoA hydratase / 3-hydroxybutyryl-CoA epimerase / enoyl-CoA isomerase: fadB; 3-hydroxyacyl-CoA dehydrogenase: ehhadh.
(20) 3-Oxooctanoyl-CoA <=> Hexanoyl-CoA + Acetyl-CoA. Hexanoyl-CoA + Acetyl-CoA <=> CoA + 3-Oxooctanoyl-CoA (R04747, EC 2.3.1.16). Catalysed by acetyl-CoA acyltransferase: fadA.
(21) Hexanoyl-CoA <=> trans-Hex-2-enoyl-CoA. Hexanoyl-CoA + FAD <=> trans-Hex-2-enoyl-CoA + FADH2 (R04751, EC 1.3.8.7, 1.3.8.8, 1.3.99.-). Catalysed by acyl-CoA dehydrogenase: MRBBS_2260, MRBBS_2625, MRBBS_3185; long-chain-acyl-CoA dehydrogenase: MRBBS_2575; acyl-CoA dehydrogenase: fadE.
(22) trans-Hex-2-enoyl-CoA <=> (S)-Hydroxyhexanoyl-CoA. (S)-Hydroxyhexanoyl-CoA <=> trans-Hex-2-enoyl-CoA + H2O (R04749, EC 4.2.1.17). Catalysed by enoyl-CoA hydratase: paaF; 3-hydroxyacyl-CoA dehydrogenase / enoyl-CoA hydratase / 3-hydroxybutyryl-CoA epimerase / enoyl-CoA isomerase: fadB.
(23) (S)-Hydroxyhexanoyl-CoA <=> 3-Oxohexanoyl-CoA. (S)-Hydroxyhexanoyl-CoA + NAD+ <=> 3-Oxohexanoyl-CoA + NADH + H+ (R04748, EC 1.1.1.35). Catalysed by 3-hydroxyacyl-CoA dehydrogenase / enoyl-CoA hydratase / 3-hydroxybutyryl-CoA epimerase / enoyl-CoA isomerase: fadB; 3-hydroxyacyl-CoA dehydrogenase: ehhadh.
(24) 3-Oxohexanoyl-CoA <=> Butanoyl-CoA + Acetyl-CoA. Acetyl-CoA + Butanoyl-CoA <=> CoA + 3-Oxohexanoyl-CoA (R01177, EC 2.3.1.16, 2.3.1.9). Catalysed by acetyl-CoA C-acetyltransferase: MRBBS_2574, MRBBS_2677, fadA, phbA (MRBBS_3216); acetyl-CoA acyltransferase: fadA.
(25) Butanoyl-CoA <=> Crotonoyl-CoA. Butanoyl-CoA + FAD <=> FADH2 + Crotonoyl-CoA (R01175, EC 1.3.8.7, 1.3.99.-). Catalysed by acyl-CoA dehydrogenase: MRBBS_2260, MRBBS_2625, MRBBS_3185; acyl-CoA dehydrogenase: fadE.
(26) Crotonoyl-CoA <=> (S)-3-Hydroxybutanoyl-CoA. (S)-3-Hydroxybutanoyl-CoA <=> Crotonoyl-CoA + H2O (R03026, EC 4.2.1.150, 4.2.1.17). Catalysed by enoyl-CoA hydratase: paaF; short-chain-enoyl-CoA hydratase: crt (MRBBS_0373), MRBBS_1008; 3-hydroxyacyl-CoA dehydrogenase / enoyl-CoA hydratase / 3-hydroxybutyryl-CoA epimerase / enoyl-CoA isomerase: fadB.
(27) (S)-3-Hydroxybutanoyl-CoA <=> Acetoacetyl-CoA. (S)-3-Hydroxybutanoyl-CoA + NAD+ <=> Acetoacetyl-CoA + NADH + H+ (R01975, EC 1.1.1.35). Catalysed by 3-hydroxyacyl-CoA dehydrogenase / enoyl-CoA hydratase / 3-hydroxybutyryl-CoA epimerase / enoyl-CoA isomerase: fadB; 3-hydroxyacyl-CoA dehydrogenase: ehhadh.
(28) Acetoacetyl-CoA <=> Acetyl-CoA. 2 Acetyl-CoA <=> CoA + Acetoacetyl-CoA (R00238, EC 2.3.1.16, 2.3.1.9). Catalysed by acetyl-CoA C-acetyltransferase: MRBBS_2574, MRBBS_2677, fadA, phbA; acetyl-CoA acyltransferase: fadA.

De novo purine biosynthesis, PRPP + glutamine => IMP (module M00048, complete in this genome)
(1) 5-Phospho-alpha-D-ribose 1-diphosphate + L-Glutamine <=> 5-Phosphoribosylamine. 5-Phosphoribosylamine + Diphosphate + L-Glutamate <=> L-Glutamine + 5-Phospho-alpha-D-ribose 1-diphosphate + H2O (R01072, EC 2.4.2.14). Catalysed by amidophosphoribosyltransferase: purF (MRBBS_2122).
(2) 5-Phosphoribosylamine <=> 5'-Phosphoribosylglycinamide. ATP + 5-Phosphoribosylamine + Glycine <=> ADP + Orthophosphate + 5'-Phosphoribosylglycinamide (R04144, EC 6.3.4.13). Catalysed by phosphoribosylamine---glycine ligase: purD (MRBBS_3494).
(3) 5'-Phosphoribosylglycinamide <=> 5'-Phosphoribosyl-N-formylglycinamide. 10-Formyltetrahydrofolate + 5'-Phosphoribosylglycinamide <=> Tetrahydrofolate + 5'-Phosphoribosyl-N-formylglycinamide (R04325, EC 2.1.2.2). Catalysed by phosphoribosylglycinamide formyltransferase 1: purN (MRBBS_1456). Alternatively: Formate + ATP + 5'-Phosphoribosylglycinamide <=> ADP + Orthophosphate + 5'-Phosphoribosyl-N-formylglycinamide (R06974, EC 6.3.1.21). Catalysed by phosphoribosylglycinamide formyltransferase 2: purT (MRBBS_1405).
(4) 5'-Phosphoribosyl-N-formylglycinamide <=> 2-(Formamido)-N1-(5'-phosphoribosyl)acetamidine. ATP + 5'-Phosphoribosyl-N-formylglycinamide + L-Glutamine + H2O <=> ADP + Orthophosphate + 2-(Formamido)-N1-(5'-phosphoribosyl)acetamidine + L-Glutamate (R04463, EC 6.3.5.3). Catalysed by phosphoribosylformylglycinamidine synthase: purL (MRBBS_1398).
(5) 2-(Formamido)-N1-(5'-phosphoribosyl)acetamidine <=> Aminoimidazole ribotide. ATP + 2-(Formamido)-N1-(5'-phosphoribosyl)acetamidine <=> ADP + Orthophosphate + Aminoimidazole ribotide (R04208, EC 6.3.3.1). Catalysed by phosphoribosylformylglycinamidine cyclo-ligase: purM (MRBBS_1457).
(6) Aminoimidazole ribotide <=> 5-Carboxyamino-1-(5-phospho-D-ribosyl)imidazole. ATP + Aminoimidazole ribotide + HCO3- <=> ADP + Orthophosphate + 5-Carboxyamino-1-(5-phospho-D-ribosyl)imidazole (R07404, EC 6.3.4.18). Catalysed by 5-(carboxyamino)imidazole ribonucleotide synthase: purK (MRBBS_0970).
(7) 5-Carboxyamino-1-(5-phospho-D-ribosyl)imidazole <=> 1-(5-Phospho-D-ribosyl)-5-amino-4-imidazolecarboxylate (R07405, EC 5.4.99.18). Catalysed by 5-(carboxyamino)imidazole ribonucleotide mutase: purE (MRBBS_0971).
(8) 1-(5-Phospho-D-ribosyl)-5-amino-4-imidazolecarboxylate <=> 1-(5'-Phosphoribosyl)-5-amino-4-(N-succinocarboxamide)-imidazole. ATP + 1-(5-Phospho-D-ribosyl)-5-amino-4-imidazolecarboxylate + L-Aspartate <=> ADP + Orthophosphate + 1-(5'-Phosphoribosyl)-5-amino-4-(N-succinocarboxamide)-imidazole (R04591, EC 6.3.2.6). Catalysed by phosphoribosylaminoimidazole-succinocarboxamide synthase: purC (MRBBS_2299).
(9) 1-(5'-Phosphoribosyl)-5-amino-4-(N-succinocarboxamide)-imidazole <=> 1-(5'-Phosphoribosyl)-5-amino-4-imidazolecarboxamide. 1-(5'-Phosphoribosyl)-5-amino-4-(N-succinocarboxamide)-imidazole <=> Fumarate + 1-(5'-Phosphoribosyl)-5-amino-4-imidazolecarboxamide (R04559, EC 4.3.2.2). Catalysed by adenylosuccinate lyase: purB (MRBBS_2376).
(10) 1-(5'-Phosphoribosyl)-5-amino-4-imidazolecarboxamide <=> 1-(5'-Phosphoribosyl)-5-formamido-4-imidazolecarboxamide. 10-Formyltetrahydrofolate + 1-(5'-Phosphoribosyl)-5-amino-4-imidazolecarboxamide <=> Tetrahydrofolate + 1-(5'-Phosphoribosyl)-5-formamido-4-imidazolecarboxamide (R04560, EC 2.1.2.3). Catalysed by phosphoribosylaminoimidazolecarboxamide formyltransferase / IMP cyclohydrolase: purH (MRBBS_3493).
(11) 1-(5'-Phosphoribosyl)-5-formamido-4-imidazolecarboxamide <=> IMP. IMP + H2O <=> 1-(5'-Phosphoribosyl)-5-formamido-4-imidazolecarboxamide (R01127, EC 3.5.4.10). Catalysed by phosphoribosylaminoimidazolecarboxamide formyltransferase / IMP cyclohydrolase: purH.

Citrate cycle (TCA cycle, Krebs cycle) (module M00009, complete in this genome)
(1) Acetyl-CoA + Oxaloacetate <=> Citrate. Citrate + CoA <=> Acetyl-CoA + H2O + Oxaloacetate (R00351, EC 2.3.3.1, 2.3.3.5). Catalysed by citrate synthase: gltA (MRBBS_1703); 2-methylcitrate synthase: prpC (MRBBS_2224).
(2) Citrate <=> Isocitrate. Citrate <=> cis-Aconitate + H2O (R01325, EC 4.2.1.3). Catalysed by aconitate hydratase: MRBBS_1923, acnA (MRBBS_3639); aconitate hydratase 2 / 2-methylisocitrate dehydratase: acnB (MRBBS_2454). Then: Isocitrate <=> cis-Aconitate + H2O (R01900, EC 4.2.1.3). Catalysed by aconitate hydratase: MRBBS_1923, acnA; aconitate hydratase 2 / 2-methylisocitrate dehydratase: acnB. Alternatively: Citrate <=> Isocitrate (R01324, EC 4.2.1.3). Catalysed by aconitate hydratase: MRBBS_1923, acnA; aconitate hydratase 2 / 2-methylisocitrate dehydratase: acnB.
(3) Isocitrate <=> 2-Oxoglutarate. Isocitrate + NADP+ <=> Oxalosuccinate + NADPH + H+ (R01899, EC 1.1.1.42). Catalysed by isocitrate dehydrogenase: icd2 (MRBBS_0106), idp1 (MRBBS_1984). Then: Oxalosuccinate <=> 2-Oxoglutarate + CO2 (R00268, EC 1.1.1.42). Catalysed by isocitrate dehydrogenase: icd2, idp1. Alternatively: Isocitrate + NADP+ <=> 2-Oxoglutarate + CO2 + NADPH + H+ (R00267, EC 1.1.1.42). Catalysed by isocitrate dehydrogenase: icd2, idp1.
(4) 2-Oxoglutarate + Enzyme N6-(lipoyl)lysine => [Dihydrolipoyllysine-residue succinyltransferase] S-succinyldihydrolipoyllysine. 2-Oxoglutarate + Thiamin diphosphate <=> 3-Carboxy-1-hydroxypropyl-ThPP + CO2 (R00621, EC 1.2.4.2). Catalysed by 2-oxoglutarate dehydrogenase E1 component: sucA (MRBBS_1708). Then: 3-Carboxy-1-hydroxypropyl-ThPP + Enzyme N6-(lipoyl)lysine <=> [Dihydrolipoyllysine-residue succinyltransferase] S-succinyldihydrolipoyllysine + Thiamin diphosphate (R03316, EC 1.2.4.2). Catalysed by 2-oxoglutarate dehydrogenase E1 component: sucA. Alternatively: 2-Oxoglutarate + Enzyme N6-(lipoyl)lysine <=> [Dihydrolipoyllysine-residue succinyltransferase] S-succinyldihydrolipoyllysine + CO2 (R01700, EC 1.2.4.2). Catalysed by 2-oxoglutarate dehydrogenase E1 component: sucA.
(5) [Dihydrolipoyllysine-residue succinyltransferase] S-succinyldihydrolipoyllysine => Succinyl-CoA + Enzyme N6-(dihydrolipoyl)lysine. Succinyl-CoA + Enzyme N6-(dihydrolipoyl)lysine <=> CoA + [Dihydrolipoyllysine-residue succinyltransferase] S-succinyldihydrolipoyllysine (R02570, EC 2.3.1.61). Catalysed by 2-oxoglutarate dehydrogenase E2 component (dihydrolipoamide succinyltransferase): sucB (MRBBS_1709).
(6) Enzyme N6-(dihydrolipoyl)lysine <=> Enzyme N6-(lipoyl)lysine. Enzyme N6-(dihydrolipoyl)lysine + NAD+ <=> Enzyme N6-(lipoyl)lysine + NADH + H+ (R07618, EC 1.8.1.4). Catalysed by dihydrolipoyl dehydrogenase: lpdG (MRBBS_1710), lpdA (MRBBS_3515).
(7) Succinyl-CoA <=> Succinate. ATP + Succinate + CoA <=> ADP + Orthophosphate + Succinyl-CoA (R00405, EC 6.2.1.5). Catalysed by succinyl-CoA synthetase alpha subunit: sucD (MRBBS_1712); succinyl-CoA synthetase beta subunit: sucC (MRBBS_1711).
(8) Succinate <=> Fumarate. Quinone + Succinate <=> Hydroquinone + Fumarate (R02164, EC 1.3.5.1). Catalysed by succinate dehydrogenase flavoprotein subunit: sdhA (MRBBS_1706); succinate dehydrogenase iron-sulfur subunit: sdhB (MRBBS_1707); succinate dehydrogenase cytochrome b subunit: sdhC (MRBBS_1704); succinate dehydrogenase membrane anchor subunit: sdhD (MRBBS_1705).
(9) Fumarate <=> (S)-Malate. (S)-Malate <=> Fumarate + H2O (R01082, EC 4.2.1.2). Catalysed by fumarate hydratase, class I: fumB (MRBBS_1133); fumarate hydratase, class II: fumC1 (MRBBS_3453).
(10) (S)-Malate <=> Oxaloacetate. (S)-Malate + Quinone <=> Oxaloacetate + Hydroquinone (R00361, EC 1.1.5.4). Catalysed by malate dehydrogenase (quinone): mqo2 (MRBBS_1985), mqo (MRBBS_3449).

Valine/isoleucine biosynthesis, pyruvate => valine / 2-oxobutanoate => isoleucine (module M00019, complete in this genome)
(1) Pyruvate <=> (S)-2-Acetolactate. (S)-2-Acetolactate + CO2 <=> 2 Pyruvate (R00226, EC 2.2.1.6). Catalysed by acetolactate synthase I/II/III large subunit: budB (MRBBS_0150), ilvI (MRBBS_0742), MRBBS_1277, ilvB (MRBBS_1318), ilvG (MRBBS_2572), ilvI (MRBBS_3125), ilvB (MRBBS_3403); acetolactate synthase I/III small subunit: ilvH (MRBBS_0743); acetolactate synthase II small subunit: MRBBS_2573.
(2) (S)-2-Acetolactate <=> 3-Hydroxy-3-methyl-2-oxobutanoic acid (R05071, EC 1.1.1.86). Catalysed by ketol-acid reductoisomerase: ilvC (MRBBS_0744).
(3) 3-Hydroxy-3-methyl-2-oxobutanoic acid => (R)-2,3-Dihydroxy-3-methylbutanoate. (R)-2,3-Dihydroxy-3-methylbutanoate + NADP+ <=> 3-Hydroxy-3-methyl-2-oxobutanoic acid + NADPH + H+ (R04440, EC 1.1.1.86). Catalysed by ketol-acid reductoisomerase: ilvC.
* Alternative to steps 2-3: (S)-2-Acetolactate => (R)-2,3-Dihydroxy-3-methylbutanoate. (R)-2,3-Dihydroxy-3-methylbutanoate + NADP+ <=> (S)-2-Acetolactate + NADPH + H+ (R04439, EC 1.1.1.86). Catalysed by ketol-acid reductoisomerase: ilvC.
(4) (R)-2,3-Dihydroxy-3-methylbutanoate <=> 3-Methyl-2-oxobutanoic acid. (R)-2,3-Dihydroxy-3-methylbutanoate <=> 3-Methyl-2-oxobutanoic acid + H2O (R04441, EC 4.2.1.9). Catalysed by dihydroxy-acid dehydratase: ilvD (MRBBS_3879).
(5) 3-Methyl-2-oxobutanoic acid <=> L-Valine. L-Valine + 2-Oxoglutarate <=> 3-Methyl-2-oxobutanoic acid + L-Glutamate (R01214, EC 2.6.1.42). Catalysed by branched-chain amino acid aminotransferase: ilvE (MRBBS_0653).
(6) New starting compound: 2-Oxobutanoate <=> (S)-2-Aceto-2-hydroxybutanoate. Pyruvate + 2-Oxobutanoate <=> (S)-2-Aceto-2-hydroxybutanoate + CO2 (R08648, EC 2.2.1.6). Catalysed by acetolactate synthase I/II/III large subunit: budB, ilvI, MRBBS_1277, ilvB, ilvG; acetolactate synthase I/III small subunit: ilvH; acetolactate synthase II small subunit: MRBBS_2573.
(7) (S)-2-Aceto-2-hydroxybutanoate <=> (R)-3-Hydroxy-3-methyl-2-oxopentanoate (R05069, EC 1.1.1.86). Catalysed by ketol-acid reductoisomerase: ilvC.
(8) (R)-3-Hydroxy-3-methyl-2-oxopentanoate => (R)-2,3-Dihydroxy-3-methylpentanoate. (R)-2,3-Dihydroxy-3-methylpentanoate + NADP+ <=> (R)-3-Hydroxy-3-methyl-2-oxopentanoate + NADPH + H+ (R05068, EC 1.1.1.86). Catalysed by ketol-acid reductoisomerase: ilvC.
(9) (R)-2,3-Dihydroxy-3-methylpentanoate <=> (S)-3-Methyl-2-oxopentanoic acid. (R)-2,3-Dihydroxy-3-methylpentanoate <=> (S)-3-Methyl-2-oxopentanoic acid + H2O (R05070, EC 4.2.1.9). Catalysed by dihydroxy-acid dehydratase: ilvD.
(10) (S)-3-Methyl-2-oxopentanoic acid <=> L-Isoleucine. L-Isoleucine + 2-Oxoglutarate <=> (S)-3-Methyl-2-oxopentanoic acid + L-Glutamate (R02199, EC 2.6.1.42). Catalysed by branched-chain amino acid aminotransferase: ilvE.

Heme biosynthesis, plants and bacteria, glutamate => heme (module M00121, complete in this genome)
(1) L-Glutamate <=> L-Glutamyl-tRNA(Glu). tRNA(Glu) + L-Glutamate + ATP <=> L-Glutamyl-tRNA(Glu) + Diphosphate + AMP (R05578, EC 6.1.1.17). Catalysed by glutamyl-tRNA synthetase: gltX (MRBBS_2484).
(2) L-Glutamyl-tRNA(Glu) <=> (S)-4-Amino-5-oxopentanoate. L-Glutamyl-tRNA(Glu) + NADPH + H+ <=> (S)-4-Amino-5-oxopentanoate + tRNA(Glu) + NADP+ (R04109, EC 1.2.1.70). Catalysed by glutamyl-tRNA reductase: hemA (MRBBS_0860).
(3) (S)-4-Amino-5-oxopentanoate <=> 5-Aminolevulinate. 5-Aminolevulinate <=> (S)-4-Amino-5-oxopentanoate (R02272, EC 5.4.3.8). Catalysed by glutamate-1-semialdehyde 2,1-aminomutase: hemL (MRBBS_0584), mycA (MRBBS_1611).
(4) 5-Aminolevulinate <=> Porphobilinogen. 2 5-Aminolevulinate <=> Porphobilinogen + 2 H2O (R00036, EC 4.2.1.24). Catalysed by porphobilinogen synthase: hemB (MRBBS_3578).
(5) Porphobilinogen <=> Hydroxymethylbilane. 4 Porphobilinogen + H2O <=> Hydroxymethylbilane + 4 Ammonia (R00084, EC 2.5.1.61). Catalysed by hydroxymethylbilane synthase: hemC (MRBBS_0501).
(6) Hydroxymethylbilane <=> Uroporphyrinogen III. Hydroxymethylbilane <=> Uroporphyrinogen III + H2O (R03165, EC 4.2.1.75). Catalysed by uroporphyrinogen-III synthase: hemD (MRBBS_0500).
(7) Uroporphyrinogen III <=> Coproporphyrinogen III. Uroporphyrinogen III <=> Coproporphyrinogen III + 4 CO2 (R03197, EC 4.1.1.37). Catalysed by uroporphyrinogen decarboxylase: hemE (MRBBS_0702).
(8) Coproporphyrinogen III <=> Protoporphyrinogen IX. Coproporphyrinogen III + Oxygen <=> Protoporphyrinogen IX + 2 CO2 + 2 H2O (R03220, EC 1.3.3.3). Catalysed by coproporphyrinogen III oxidase: hemF (MRBBS_0043). Alternatively: Coproporphyrinogen III + 2 S-Adenosyl-L-methionine <=> Protoporphyrinogen IX + 2 CO2 + 2 L-Methionine + 2 5'-Deoxyadenosine (R06895, EC 1.3.98.3). Catalysed by oxygen-independent coproporphyrinogen III oxidase: hemN (MRBBS_3145).
(9) Protoporphyrinogen IX <=> Protoporphyrin. Protoporphyrinogen IX + 3 Acceptor <=> Protoporphyrin + 3 Reduced acceptor (R12605, EC 1.3.99.-). Catalysed by protoporphyrinogen IX oxidase: MRBBS_0587.
(10) Protoporphyrin <=> Heme. Protoporphyrin + Fe2+ <=> Heme + 2 H+ (R00310, EC 4.98.1.1). Catalysed by protoporphyrin/coproporphyrin ferrochelatase: hemH (MRBBS_2083).

Histidine biosynthesis, PRPP => histidine (module M00026, complete in this genome)
(1) 5-Phospho-alpha-D-ribose 1-diphosphate <=> 1-(5-Phospho-D-ribosyl)-ATP. 1-(5-Phospho-D-ribosyl)-ATP + Diphosphate <=> ATP + 5-Phospho-alpha-D-ribose 1-diphosphate (R01071, EC 2.4.2.17). Catalysed by ATP phosphoribosyltransferase: hisG (MRBBS_2684); ATP phosphoribosyltransferase regulatory subunit: hisZ (MRBBS_2749).
(2) 1-(5-Phospho-D-ribosyl)-ATP <=> Phosphoribosyl-AMP. 1-(5-Phospho-D-ribosyl)-ATP + H2O <=> Phosphoribosyl-AMP + Diphosphate (R04035, EC 3.6.1.31). Catalysed by phosphoribosyl-ATP pyrophosphohydrolase: hisE (MRBBS_3462).
